AGORA2 Streptococcus sanguinis SK36: Folate metabolism
Organism: Streptococcus sanguinis SK36
30 reactions and 27 genes.

reaction | equation | compartment | EC | gene rule | PMID
4-amino-4-deoxychorismate synthase | chorismate + L-glutamine → 4-amino-4-deoxychorismate + L-glutamate | cytosol | 2.6.1.85 | 388919.9.399_22.peg or 388919.9.609_21.peg | -
4-aminobenzoate synthase | 4-amino-4-deoxychorismate → 4-Aminobenzoate + H+ + Pyruvate | cytosol | 4.1.3.38 | 388919.9.399_22.peg | -
dihydropteroate synthase | 2-Amino-4-hydroxy-6-hydroxymethyl-7,8-dihydropteridine + 4-Aminobenzoate → Dihydropteroate + H2O | cytosol | 2.5.1.15 | g.1182.peg.1112 | -
dihydrofolate synthase | ATP + Dihydropteroate + L-glutamate → ADP + 7,8-Dihydrofolate + H+ + phosphate | cytosol | 6.3.2.12 | 388919.9.192_11_19.peg or 388919.9.2120_11_19.peg | -
dihydrofolate reductase | 7,8-Dihydrofolate + NADP+ ⇌ Folate + NADPH | cytosol | 1.5.1.3 | g.1182.peg.1253 or g.1182.peg.557 | -
Dihydrofolate Reductase | 7,8-Dihydrofolate + H+ + NADPH ⇌ NADP+ + 5,6,7,8-Tetrahydrofolate | cytosol | 1.5.1.3 | 388919.9.1038_12.peg | -
Folylpolyglutamate Synthetase | ATP + 4 L-glutamate + 5,6,7,8-Tetrahydrofolate → pentaglutamyl folate (THF) + ADP + 3 H2O + H+ + phosphate | cytosol | 6.3.2.17 | 388919.8.peg.174 or 388919.8.peg.1986 | -
TetrahydrofolateL-glutamate gamma-ligase (ADP-forming) | ATP + L-glutamate + 5,6,7,8-Tetrahydrofolate → ADP + H+ + phosphate + Tetrahydrofolyl-[Glu](2) | cytosol | 6.3.2.17 | 388919.9.192_11_19.peg or 388919.9.2120_11_19.peg | -
Formate-Tetrahydrofolate Ligase | ATP + Formate + 5,6,7,8-Tetrahydrofolate → 10-Formyltetrahydrofolate + ADP + phosphate | cytosol | 6.3.2.17 | g.1182.peg.296 or g.1182.peg.1268 | -
Folylpolyglutamate Synthetase (10Fthf) | 10-Formyltetrahydrofolate + ATP + 4 L-glutamate → 10-formyltetrahydrofolate-[Glu](5) + ADP + 3 H2O + H+ + phosphate | cytosol | 6.3.2.17 | (g.1182.peg.1867 or g.1182.peg.1958) and (g.1182.peg.1867 or g.1182.peg.1958) | -
Methenyltetrahydrofolate Cyclohydrolase | H2O + 5,10-Methenyltetrahydrofolate ⇌ 10-Formyltetrahydrofolate + H+ | cytosol | 3.5.4.9 | (g.1182.peg.1268 or g.1182.peg.296) or (g.1182.peg.1346 and g.1182.peg.1346) | -
Glutamate formiminotransferase (EC 2.1.2.5) @ Glutamate formyltransferase | 5-Formiminotetrahydrofolate + L-glutamate ⇌ N-Formimidoyl-L-glutamate + H+ + 5,6,7,8-Tetrahydrofolate | cytosol | 2.1.2.5 | g.1182.peg.1928 or g.1182.peg.430 | -
Glycine Cleavage System | Glycine + NAD+ + 5,6,7,8-Tetrahydrofolate → CO2 + 5,10-Methylenetetrahydrofolate + NADH + Ammonium | cytosol | 2.1.2.10 | g.1182.peg.1648 | -
methylenetetrahydrofolate reductase NADPH2 | 5-Methyltetrahydrofolate + NADP+ ⇌ 2 H+ + 5,10-Methylenetetrahydrofolate + NADPH | cytosol | 1.5.1.20 | g.1182.peg.1993 | -
Methylenetetrahydrofolate Dehydrogenase (NADP) | 5,10-Methylenetetrahydrofolate + NADP+ ⇌ 5,10-Methenyltetrahydrofolate + NADPH | cytosol | 1.5.1.5 | g.1182.peg.1346 and g.1182.peg.1346 | -
aminomethyltransferase | 5-formyltetrahydrofolate(2-) + H+ ⇌ H2O + 5,10-Methenyltetrahydrofolate | cytosol | - | g.1182.peg.1648 | -
dihydropteroate synthase | 4-Aminobenzoate + 6-hydroxymethyl-dihydropterin pyrophosphate → Dihydropteroate + Diphosphate | cytosol | 2.5.1.15 | 388919.8.peg.173 | -
dihydropteroate synthase | 2-Amino-4-hydroxy-6-hydroxymethyl-7,8-dihydropteridine diphosphate + 4-Aminobenzoate → Dihydropteroate + Diphosphate | cytosol | 2.5.1.15 | 388919.9.191.peg | -
Meso-diaminopimelate D-dehydrogenase | meso-2,6-Diaminoheptanedioate + H2O + NADP+ ⇌ H+ + L-2-Amino-6-oxopimelate + NADPH + Ammonium | cytosol | 1.4.1.16 | 388919.9.1694.peg | -
dihydroneopterin aldolase | Dihydroneopterin → 2-Amino-4-hydroxy-6-hydroxymethyl-7,8-dihydropteridine + glycolaldehyde | cytosol | 4.1.2.25 | 388919.9.194_7.peg | -
2-amino-4-hydroxy-6-hydroxymethyldihydropteridine diphosphokinase | 2-Amino-4-hydroxy-6-hydroxymethyl-7,8-dihydropteridine + ATP → 2-Amino-4-hydroxy-6-hydroxymethyl-7,8-dihydropteridine diphosphate + AMP + H+ | cytosol | 2.7.6.3 | 388919.9.194_7.peg | -
dihydroneopterin aldolase | Dihydroneopterin → 6-hydroxymethyl dihydropterin + glycolaldehyde | cytosol | 4.1.2.25 | 388919.8.peg.176 | -
6-hydroxymethyl-dihydropterin pyrophosphokinase | 6-hydroxymethyl dihydropterin + ATP → 6-hydroxymethyl-dihydropterin pyrophosphate + AMP + H+ | cytosol | 2.7.6.3 | 388919.8.peg.176 | -
Dihydroneopterin triphosphate pyrophosphatase | 7,8-dihydroneopterin 3-triphosphate(4-) + H2O → Dihydroneopterin monophosphate + H+ + Diphosphate | cytosol | 3.6.1.- | 388919.9.815_4.peg | -
formimidoyltransferase cyclodeaminase | 5-Formiminotetrahydrofolate + 2 H+ → 5,10-Methenyltetrahydrofolate + Ammonium | cytosol | 4.3.1.4 | - | -
5-Formethyltetrahydrofolate Cyclo-Ligase | 5-formyltetrahydrofolate(2-) + ATP → ADP + 5,10-Methenyltetrahydrofolate + phosphate | cytosol | 6.3.3.2 | g.1182.peg.1458 | -
GTP 7, 8-8, 9-Dihydrolase | GTP + H2O → Formamidopyrimidine nucleoside triphosphate | cytosol | 3.5.4.16 | g.1182.peg.1818 | -
Formamidopyrimidine Nucleoside Triphosphate 7, 8-8, 9-Dihydrolase | Formamidopyrimidine nucleoside triphosphate + H2O → 2,5-Diaminopyrimidine nucleoside triphosphate + Formate + H+ | cytosol | 3.5.4.16 | g.1182.peg.1818 | -
GTP 7, 8-8, 9-Dihydrolase | 2,5-Diaminopyrimidine nucleoside triphosphate → 2,5-Diamino-6-(5-triphosphoryl-3,4-trihydroxy-2-oxopentyl)- amino-4-oxopyrimidine | cytosol | 3.5.4.16 | g.1182.peg.1818 | -
2-Amino-4-Hydroxy-6- (Erythro-1, 2, 3-Trihydroxypropyl) Dihydropteridine Triphosphate 7, 8-8, 9-Dihydrolase | 7,8-dihydroneopterin 3-triphosphate(4-) + H2O → 2,5-Diamino-6-(5-triphosphoryl-3,4-trihydroxy-2-oxopentyl)- amino-4-oxopyrimidine | cytosol | 3.5.4.16 | g.1182.peg.1818 | -